# Metabolic pathways - Yersinia pestis Shasta (part 9 of 9)
KEGG pathway ypv01100
Organism: Yersinia pestis Shasta (Prokaryotes > Bacteria > Enterobacteria > Yersinia)
Projected from a reference pathway through KEGG orthologs, so not all of it need apply to this organism.

[Further reactions]
- O-Acetyl-L-homoserine <=> L-Homoserine. Acetyl-CoA + L-Homoserine <=> CoA + O-Acetyl-L-homoserine (R01776, EC 2.3.1.31). Catalysed by homoserine O-succinyltransferase/O-acetyltransferase: metA.
- O-Acetyl-L-homoserine <=> L-Homocysteine. O-Acetyl-L-homoserine + Thiosulfate + Thioredoxin + H+ <=> L-Homocysteine + Sulfite + Thioredoxin disulfide + Acetate (R02026). Catalysed by cystathionine gamma-synthase: metB.
- Mannitol <=> D-Mannitol 1-phosphate. D-Mannitol 1-phosphate + H2O <=> Mannitol + Orthophosphate (R02167, EC 3.1.3.22). Catalysed by mannitol-1-/sugar-/sorbitol-6-phosphatase: BZ15_976; mannitol-1-/sugar-/sorbitol-6-/2-deoxyglucose-6-phosphatase: yniC (BZ15_1081).
- D-Mannitol 1-phosphate <=> D-Fructose 6-phosphate. D-Mannitol 1-phosphate + NAD+ <=> D-Fructose 6-phosphate + NADH + H+ (R00758, EC 1.1.1.17). Catalysed by mannitol-1-phosphate 5-dehydrogenase: mtlD (BZ15_3634).
- Arachidonate <=> Phosphatidylcholine. Phosphatidylcholine + H2O <=> 1-Acyl-sn-glycero-3-phosphocholine + Arachidonate (R01317, EC 3.1.1.4). Catalysed by phospholipase A1/A2: pldA.
- Nicotinamide-beta-riboside <=> Nicotinamide. Nicotinamide-beta-riboside + Orthophosphate <=> Nicotinamide + alpha-D-Ribose 1-phosphate (R02294, EC 2.4.2.1). Catalysed by purine-nucleoside phosphorylase: xapA; purine-nucleoside phosphorylase: deoD.
- Nicotinamide-beta-riboside <=> Nicotinamide D-ribonucleotide. Nicotinamide D-ribonucleotide + H2O <=> Nicotinamide-beta-riboside + Orthophosphate (R02323, EC 3.1.3.5). Catalysed by 5'-nucleotidase: BZ15_909; 5'/3'-nucleotidase: surE; 5'-nucleotidase / UDP-sugar diphosphatase: BZ15_435, BZ15_436.
- Nicotinamide D-ribonucleotide <=> NAD+. NAD+ + H2O <=> AMP + Nicotinamide D-ribonucleotide (R00103, EC 3.6.1.22, 3.6.1.9). Catalysed by NAD+ diphosphatase: BZ15_3989; nucleoside triphosphate diphosphatase: mazG.
- Nicotinamide D-ribonucleotide <=> NAD+. ATP + Nicotinamide D-ribonucleotide <=> Diphosphate + NAD+ (R00137, EC 2.7.7.1, 2.7.7.18). Catalysed by nicotinate-nucleotide adenylyltransferase: nadD; HTH-type transcriptional regulator, transcriptional repressor of NAD biosynthesis genes: nadR.
- Nicotinamide D-ribonucleotide <=> Nicotinate D-ribonucleotide. Nicotinamide D-ribonucleotide + H2O <=> Nicotinate D-ribonucleotide + Ammonia (R02322, EC 3.5.1.42). Catalysed by nicotinamide-nucleotide amidase: ygaD (BZ15_215).
- Nicotinamide-beta-riboside <=> Nicotinamide D-ribonucleotide. ATP + Nicotinamide-beta-riboside <=> ADP + Nicotinamide D-ribonucleotide (R02324, EC 2.7.1.22). Catalysed by HTH-type transcriptional regulator, transcriptional repressor of NAD biosynthesis genes: nadR.
- L-Rhamnose <=> L-Rhamnulose (R02437, EC 5.3.1.14). Catalysed by L-rhamnose isomerase: rhaA (BZ15_3244).
- L-Rhamnulose <=> L-Rhamnulose 1-phosphate. ATP + L-Rhamnulose <=> ADP + L-Rhamnulose 1-phosphate (R03014, EC 2.7.1.5). Catalysed by rhamnulokinase: rhaB.
- L-Rhamnulose 1-phosphate <=> Glycerone phosphate. L-Rhamnulose 1-phosphate <=> Glycerone phosphate + (S)-Lactaldehyde (R02263, EC 4.1.2.19). Catalysed by rhamnulose-1-phosphate aldolase: rhaD.
- 2,4-Diketo-3-deoxy-L-fuconate <=> (S)-Lactate. 2,4-Diketo-3-deoxy-L-fuconate + H2O <=> (S)-Lactate + Pyruvate (R10691, EC 3.7.1.26). Catalysed by 2,4-didehydro-3-deoxy-L-rhamnonate hydrolase: BZ15_1986.
- Deoxycytidine <=> Deoxyuridine. Deoxycytidine + H2O <=> Deoxyuridine + Ammonia (R02485, EC 3.5.4.5). Catalysed by cytidine deaminase: cdd.
- Deoxyuridine <=> dUMP. ATP + Deoxyuridine <=> ADP + dUMP (R02099, EC 2.7.1.21). Catalysed by thymidine kinase: BZ15_1362.
- Deoxyuridine <=> dUMP. dUMP + H2O <=> Deoxyuridine + Orthophosphate (R02102, EC 3.1.3.5, 3.1.3.89, 3.1.3.-). Catalysed by 5'-nucleotidase: BZ15_909; 5'/3'-nucleotidase: surE; 5'-deoxynucleotidase: BZ15_978; pyrimidine 5'-nucleotidase: BZ15_1230; 5'-nucleotidase / UDP-sugar diphosphatase: BZ15_435, BZ15_436.
- Deoxyuridine <=> Uracil. Deoxyuridine + Orthophosphate <=> Uracil + 2-Deoxy-D-ribose 1-phosphate (R02484, EC 2.4.2.3, 2.4.2.4, 2.4.2.1). Catalysed by uridine phosphorylase: udp; thymidine phosphorylase: BZ15_3134, BZ15_3135; purine-nucleoside phosphorylase: xapA; purine-nucleoside phosphorylase: deoD.
- (R)-S-Lactoylglutathione <=> Methylglyoxal. (R)-S-Lactoylglutathione <=> Glutathione + Methylglyoxal (R02530, EC 4.4.1.5). Catalysed by lactoylglutathione lyase: gloA (BZ15_1146).
- Mannitol <=> D-Mannitol 1-phosphate. Protein N(pi)-phospho-L-histidine + Mannitol <=> Protein histidine + D-Mannitol 1-phosphate (R02704, EC 2.7.1.197). Catalysed by mannitol PTS system EIICBA or EIICB component: mtlA (BZ15_3633).
- beta-D-Fructose 6-phosphate <=> alpha-D-Glucose 6-phosphate. alpha-D-Glucose 6-phosphate <=> beta-D-Fructose 6-phosphate (R02740, EC 5.3.1.9). Catalysed by glucose-6-phosphate isomerase: pgi.
- 2-Deoxy-D-ribose 1-phosphate <=> 2-Deoxy-D-ribose 5-phosphate (R02749, EC 5.4.2.7). Catalysed by phosphopentomutase: deoB.
- 2-Deoxy-D-ribose 5-phosphate <=> D-Glyceraldehyde 3-phosphate. 2-Deoxy-D-ribose 5-phosphate <=> D-Glyceraldehyde 3-phosphate + Acetaldehyde (R01066, EC 4.1.2.4). Catalysed by deoxyribose-phosphate aldolase: deoC (BZ15_2231), deoC (BZ15_3136), deoC (BZ15_4066).
- 2-Deoxy-D-ribose 5-phosphate <=> Deoxyribose. 2-Deoxy-D-ribose 5-phosphate + ADP <=> Deoxyribose + ATP (R02750, EC 2.7.1.15). Catalysed by ribokinase: rbsK, BZ15_4065.
- 3-Oxoacyl-[acyl-carrier protein] <=> (3R)-3-Hydroxyacyl-[acyl-carrier protein]. (3R)-3-Hydroxyacyl-[acyl-carrier protein] + NADP+ <=> 3-Oxoacyl-[acyl-carrier protein] + NADPH + H+ (R02767, EC 1.1.1.100). Catalysed by 3-oxoacyl-[acyl-carrier protein] reductase: fabG, BZ15_2096.
- (3R)-3-Hydroxyacyl-[acyl-carrier protein] <=> trans-2,3-Dehydroacyl-[acyl-carrier protein]. (3R)-3-Hydroxyacyl-[acyl-carrier protein] <=> trans-2,3-Dehydroacyl-[acyl-carrier protein] + H2O (R10208, EC 4.2.1.59). Catalysed by 3-hydroxyacyl-[acyl-carrier protein] dehydratase / trans-2-decenoyl-[acyl-carrier protein] isomerase: fabA; 3-hydroxyacyl-[acyl-carrier-protein] dehydratase: BZ15_2098, fabZ.
- UDP-N-acetylmuramoyl-L-alanine <=> UDP-N-acetylmuramoyl-L-alanyl-D-glutamate. ATP + UDP-N-acetylmuramoyl-L-alanine + D-Glutamate <=> ADP + Orthophosphate + UDP-N-acetylmuramoyl-L-alanyl-D-glutamate (R02783, EC 6.3.2.9). Catalysed by UDP-N-acetylmuramoylalanine--D-glutamate ligase: murD (BZ15_3021).
- UDP-N-acetylmuramoyl-L-alanyl-gamma-D-glutamyl-L-lysine <=> UDPMurNAc(oyl-L-Ala-D-gamma-Glu-L-Lys-D-Ala-D-Ala). ATP + UDP-N-acetylmuramoyl-L-alanyl-gamma-D-glutamyl-L-lysine + D-Alanyl-D-alanine <=> ADP + Orthophosphate + UDPMurNAc(oyl-L-Ala-D-gamma-Glu-L-Lys-D-Ala-D-Ala) (R04573, EC 6.3.2.10). Catalysed by UDP-N-acetylmuramoyl-tripeptide--D-alanyl-D-alanine ligase: murF.
- UDPMurNAc(oyl-L-Ala-D-gamma-Glu-L-Lys-D-Ala-D-Ala) <=> MurAc(oyl-L-Ala-D-gamma-Glu-L-Lys-D-Ala-D-Ala)-diphospho-undecaprenol. UDPMurNAc(oyl-L-Ala-D-gamma-Glu-L-Lys-D-Ala-D-Ala) + di-trans,poly-cis-Undecaprenyl phosphate <=> UMP + MurAc(oyl-L-Ala-D-gamma-Glu-L-Lys-D-Ala-D-Ala)-diphospho-undecaprenol (R05629, EC 2.7.8.13). Catalysed by phospho-N-acetylmuramoyl-pentapeptide-transferase: mraY.
- MurAc(oyl-L-Ala-D-gamma-Glu-L-Lys-D-Ala-D-Ala)-diphospho-undecaprenol <=> Undecaprenyl-diphospho-N-acetylmuramoyl-(N-acetylglucosamine)-L-alanyl-gamma-D-glutamyl-L-lysyl-D-alanyl-D-alanine. MurAc(oyl-L-Ala-D-gamma-Glu-L-Lys-D-Ala-D-Ala)-diphospho-undecaprenol + UDP-N-acetyl-alpha-D-glucosamine <=> Undecaprenyl-diphospho-N-acetylmuramoyl-(N-acetylglucosamine)-L-alanyl-gamma-D-glutamyl-L-lysyl-D-alanyl-D-alanine + UDP (R05662, EC 2.4.1.227). Catalysed by UDP-N-acetylglucosamine--N-acetylmuramyl-(pentapeptide) pyrophosphoryl-undecaprenol N-acetylglucosamine transferase: murG.
- XTP <=> Xanthosine 5'-phosphate. XTP + H2O <=> Xanthosine 5'-phosphate + Diphosphate (R02720, EC 3.6.1.66). Catalysed by XTP/dITP diphosphohydrolase: rdgB.
- Pantetheine <=> Pantetheine 4'-phosphate. ATP + Pantetheine <=> ADP + Pantetheine 4'-phosphate (R02971, EC 2.7.1.33). Catalysed by type I pantothenate kinase: coaA.
- UDP-N-acetylmuramoyl-L-alanine <=> UDP-N-acetylmuramate. ATP + UDP-N-acetylmuramate + L-Alanine <=> ADP + Orthophosphate + UDP-N-acetylmuramoyl-L-alanine (R03193, EC 6.3.2.8). Catalysed by UDP-N-acetylmuramate--alanine ligase: murC (BZ15_3018).
- O-Acetyl-L-homoserine <=> L-Cystathionine. O-Acetyl-L-homoserine + L-Cysteine <=> L-Cystathionine + Acetate (R03217, EC 2.5.1.48). Catalysed by cystathionine gamma-synthase: metB.
- 3-Hydroxyphenylacetate <=> 3,4-Dihydroxyphenylacetate. 3-Hydroxyphenylacetate + Oxygen + NADH + H+ <=> 3,4-Dihydroxyphenylacetate + NAD+ + H2O (R03299, EC 1.14.14.9). Catalysed by 4-hydroxyphenylacetate 3-monooxygenase: hpaB; flavin reductase (NADH): hpaC.
- 2-Carboxy-2,5-dihydro-5-oxofuran-2-acetate <=> 2-Oxo-2,3-dihydrofuran-5-acetate. 2-Carboxy-2,5-dihydro-5-oxofuran-2-acetate <=> 2-Oxo-2,3-dihydrofuran-5-acetate + CO2 (R03470, EC 4.1.1.44). Catalysed by 4-carboxymuconolactone decarboxylase: BZ15_1540, BZ15_4092.
- 2',3'-Cyclic AMP <=> 3'-AMP. 2',3'-Cyclic AMP + H2O <=> 3'-AMP (R03537, EC 3.1.4.16). Catalysed by 2',3'-cyclic-nucleotide 2'-phosphodiesterase / 3'-nucleotidase: cpdB (BZ15_4204).
- 3'-AMP <=> Adenosine. 3'-AMP + H2O <=> Adenosine + Orthophosphate (R01562, EC 3.1.3.6). Catalysed by 2',3'-cyclic-nucleotide 2'-phosphodiesterase / 3'-nucleotidase: cpdB; 5'/3'-nucleotidase: surE.
- 2',3'-Cyclic UMP <=> 3'-UMP. 2',3'-Cyclic UMP + H2O <=> 3'-UMP (R03538, EC 3.1.4.16). Catalysed by 2',3'-cyclic-nucleotide 2'-phosphodiesterase / 3'-nucleotidase: cpdB.
- 3'-UMP <=> Uridine. 3'-UMP + H2O <=> Uridine + Orthophosphate (R01877, EC 3.1.3.6). Catalysed by 2',3'-cyclic-nucleotide 2'-phosphodiesterase / 3'-nucleotidase: cpdB; 5'/3'-nucleotidase: surE.
- Carbamate <=> Carbamoyl phosphate. ATP + Carbamate <=> ADP + Carbamoyl phosphate (R01395, EC 6.3.5.5). Catalysed by carbamoyl-phosphate synthase large subunit: carB; carbamoyl-phosphate synthase small subunit: carA.
- D-Allose 6-phosphate <=> D-Allulose 6-phosphate (R09030, EC 5.3.1.6). Catalysed by ribose 5-phosphate isomerase B: rpiB.
- L-Selenocysteine <=> L-Alanine + Hydrogen selenide. L-Selenocysteine + Reduced acceptor <=> Hydrogen selenide + L-Alanine + Acceptor (R03599, EC 4.4.1.16). Catalysed by cysteine desulfurase / selenocysteine lyase: sufS (BZ15_1124).
- Hydrogen selenide <=> Selenophosphoric acid. ATP + Hydrogen selenide + H2O <=> AMP + Selenophosphoric acid + Orthophosphate (R03595, EC 2.7.9.3). Catalysed by selenide, water dikinase: selD (BZ15_1376).
- Selenophosphoric acid <=> L-Selenocysteinyl-tRNA(Sec). L-Seryl-tRNA(Sec) + Selenophosphoric acid <=> L-Selenocysteinyl-tRNA(Sec) + Orthophosphate (R08219, EC 2.9.1.1). Catalysed by L-seryl-tRNA(Ser) seleniumtransferase: selA (BZ15_3649).
- Linoleate <=> Phosphatidylcholine. Phosphatidylcholine + H2O <=> 1-Acyl-sn-glycero-3-phosphocholine + Linoleate (R07064, EC 3.1.1.4). Catalysed by phospholipase A1/A2: pldA.
- Glutaminyl-tRNA <=> L-Glutamine. ATP + L-Glutamine + tRNA(Gln) <=> AMP + Diphosphate + Glutaminyl-tRNA (R03652, EC 6.1.1.18). Catalysed by glutaminyl-tRNA synthetase: glnS (BZ15_903).
- 2-Dehydro-3-deoxy-L-fuconate <=> L-Fuconate. L-Fuconate <=> 2-Dehydro-3-deoxy-L-fuconate + H2O (R03688, EC 4.2.1.68). Catalysed by L-fuconate dehydratase: BZ15_1985.
- Phylloquinone <=> Phylloquinol. Phylloquinone + NADH + H+ <=> Phylloquinol + NAD+ (R03816, EC 1.6.5.2). Catalysed by NAD(P)H dehydrogenase (quinone): wrbA; NAD(P)H dehydrogenase (quinone): BZ15_1906.
- 2',3'-Cyclic CMP <=> 3'-CMP. 2',3'-Cyclic CMP + H2O <=> 3'-CMP (R03929, EC 3.1.4.16). Catalysed by 2',3'-cyclic-nucleotide 2'-phosphodiesterase / 3'-nucleotidase: cpdB.
- 3'-CMP <=> Cytidine. 3'-CMP + H2O <=> Cytidine + Orthophosphate (R02370, EC 3.1.3.6). Catalysed by 2',3'-cyclic-nucleotide 2'-phosphodiesterase / 3'-nucleotidase: cpdB; 5'/3'-nucleotidase: surE.
- 3-Hydroxyisovaleryl-CoA <=> 3-Methylcrotonyl-CoA. 3-Hydroxyisovaleryl-CoA <=> 3-Methylcrotonyl-CoA + H2O (R04137, EC 4.2.1.17). Catalysed by 3-hydroxyacyl-CoA dehydrogenase / enoyl-CoA hydratase / 3-hydroxybutyryl-CoA epimerase: fadJ; 3-hydroxyacyl-CoA dehydrogenase / enoyl-CoA hydratase / 3-hydroxybutyryl-CoA epimerase / enoyl-CoA isomerase: fadB.
- Globoside <=> alpha-D-Galactosyl-(1->4)-beta-D-galactosyl-(1->4)-beta-D-glucosyl-(1<->1)-ceramide. alpha-D-Galactosyl-(1->4)-beta-D-galactosyl-(1->4)-beta-D-glucosyl-(1<->1)-ceramide + N-Acetyl-D-galactosamine <=> Globoside + H2O (R04184, EC 3.2.1.52). Catalysed by hexosaminidase: chb.
- alpha-D-Galactosyl-(1->4)-beta-D-galactosyl-(1->4)-beta-D-glucosyl-(1<->1)-ceramide <=> Lactosylceramide. alpha-D-Galactosyl-(1->4)-beta-D-galactosyl-(1->4)-beta-D-glucosyl-(1<->1)-ceramide + H2O <=> D-Galactose + Lactosylceramide (R03618, EC 3.2.1.22). Catalysed by alpha-galactosidase: rafA.
- (2S,3S)-3-Hydroxy-2-methylbutanoyl-CoA <=> 2-Methylacetoacetyl-CoA. (2S,3S)-3-Hydroxy-2-methylbutanoyl-CoA + NAD+ <=> 2-Methylacetoacetyl-CoA + NADH + H+ (R04203, EC 1.1.1.35). Catalysed by 3-hydroxyacyl-CoA dehydrogenase / enoyl-CoA hydratase / 3-hydroxybutyryl-CoA epimerase: fadJ; 3-hydroxyacyl-CoA dehydrogenase / enoyl-CoA hydratase / 3-hydroxybutyryl-CoA epimerase / enoyl-CoA isomerase: fadB.
- (2S,3S)-3-Hydroxy-2-methylbutanoyl-CoA <=> 2-Methylbut-2-enoyl-CoA. (2S,3S)-3-Hydroxy-2-methylbutanoyl-CoA <=> 2-Methylbut-2-enoyl-CoA + H2O (R04204, EC 4.2.1.17). Catalysed by 3-hydroxyacyl-CoA dehydrogenase / enoyl-CoA hydratase / 3-hydroxybutyryl-CoA epimerase: fadJ; 3-hydroxyacyl-CoA dehydrogenase / enoyl-CoA hydratase / 3-hydroxybutyryl-CoA epimerase / enoyl-CoA isomerase: fadB.
- 4-Carboxy-4-hydroxy-2-oxoadipate <=> (1E)-4-Oxobut-1-ene-1,2,4-tricarboxylate. 4-Carboxy-4-hydroxy-2-oxoadipate <=> (1E)-4-Oxobut-1-ene-1,2,4-tricarboxylate + H2O (R04478, EC 4.2.1.83). Catalysed by 4-oxalomesaconate hydratase: BZ15_3485.
- N-Acetyl-D-galactosaminyl-(N-acetylneuraminyl)-D-galactosyl-D-glucosylceramide <=> GM3. N-Acetyl-D-galactosaminyl-(N-acetylneuraminyl)-D-galactosyl-D-glucosylceramide + H2O <=> GM3 + N-Acetyl-D-galactosamine (R04586, EC 3.2.1.52). Catalysed by hexosaminidase: chb.
- 5-Hydroxykynurenamine <=> 5-Hydroxykynurenine. 5-Hydroxykynurenamine + CO2 <=> 5-Hydroxykynurenine (R04909, EC 4.1.1.28). Catalysed by aromatic-L-amino-acid/L-tryptophan decarboxylase: BZ15_2363.
- L-Selenocysteine <=> L-Selenocystathionine. O-Phosphorylhomoserine + L-Selenocysteine <=> L-Selenocystathionine + Orthophosphate (R04944, EC 2.5.1.48). Catalysed by cystathionine gamma-synthase: metB.
- L-Selenocystathionine <=> Selenohomocysteine. L-Selenocystathionine + H2O <=> Selenohomocysteine + Ammonia + Pyruvate (R04941, EC 4.4.1.13). Catalysed by cysteine-S-conjugate beta-lyase: metC; cysteine-S-conjugate beta-lyase: BZ15_520.
- Selenohomocysteine <=> L-Selenomethionine. Selenohomocysteine + 5-Methyltetrahydropteroyltri-L-glutamate <=> L-Selenomethionine + Tetrahydropteroyltri-L-glutamate (R09365, EC 2.1.1.13, 2.1.1.14). Catalysed by 5-methyltetrahydrofolate--homocysteine methyltransferase: metH; 5-methyltetrahydropteroyltriglutamate--homocysteine methyltransferase: metE.
- L-Selenomethionine <=> Selenomethionyl-tRNA(Met). ATP + L-Selenomethionine + tRNA(Met) <=> AMP + Diphosphate + Selenomethionyl-tRNA(Met) (R04773, EC 6.1.1.10). Catalysed by methionyl-tRNA synthetase: metG (BZ15_2030).
- L-Selenocysteine <=> L-Selenocystathionine. O-Succinyl-L-homoserine + L-Selenocysteine <=> L-Selenocystathionine + Succinate (R04946, EC 2.5.1.48). Catalysed by cystathionine gamma-synthase: metB.
- GA2 <=> Lactosylceramide. GA2 + H2O <=> Lactosylceramide + N-Acetyl-D-galactosamine (R03492, EC 3.2.1.52). Catalysed by hexosaminidase: chb.
- 2',3'-Cyclic GMP <=> Guanosine 3'-phosphate. 2',3'-Cyclic GMP + H2O <=> Guanosine 3'-phosphate (R05135, EC 3.1.4.16). Catalysed by 2',3'-cyclic-nucleotide 2'-phosphodiesterase / 3'-nucleotidase: cpdB.
- Guanosine 3'-phosphate <=> Guanosine. Guanosine 3'-phosphate + H2O <=> Guanosine + Orthophosphate (R02148, EC 3.1.3.6). Catalysed by 2',3'-cyclic-nucleotide 2'-phosphodiesterase / 3'-nucleotidase: cpdB; 5'/3'-nucleotidase: surE.
- trans-3-Chloroallyl aldehyde <=> trans-3-Chloro-2-propene-1-ol. trans-3-Chloro-2-propene-1-ol + NAD+ <=> trans-3-Chloroallyl aldehyde + NADH + H+ (R05233, EC 1.1.1.1). Catalysed by S-(hydroxymethyl)glutathione dehydrogenase / alcohol dehydrogenase: BZ15_2051; acetaldehyde dehydrogenase / alcohol dehydrogenase: adhE; alcohol dehydrogenase: fucO.
- cis-3-Chloroallyl aldehyde <=> cis-3-Chloro-2-propene-1-ol. cis-3-Chloro-2-propene-1-ol + NAD+ <=> cis-3-Chloroallyl aldehyde + NADH + H+ (R05234, EC 1.1.1.1). Catalysed by S-(hydroxymethyl)glutathione dehydrogenase / alcohol dehydrogenase: BZ15_2051; acetaldehyde dehydrogenase / alcohol dehydrogenase: adhE; alcohol dehydrogenase: fucO.
- cis-2-Chloro-4-carboxymethylenebut-2-en-1,4-olide <=> 2-Chloromaleylacetate. cis-2-Chloro-4-carboxymethylenebut-2-en-1,4-olide + H2O <=> 2-Chloromaleylacetate (R05511, EC 3.1.1.45). Catalysed by carboxymethylenebutenolidase: BZ15_3929.
- D-Arabitol <=> D-Xylulose. D-Arabitol + NAD+ <=> D-Xylulose + NADH + H+ (R05604, EC 1.1.1.11). Catalysed by D-arabinitol 4-dehydrogenase: BZ15_1203.
- Reduced riboflavin <=> Riboflavin. Reduced riboflavin + NADP+ <=> Riboflavin + NADPH + H+ (R05707, EC 1.5.1.41). Catalysed by NAD(P)H-flavin reductase: fre.
- L-Allothreonine <=> Glycine. L-Allothreonine <=> Glycine + Acetaldehyde (R06171, EC 4.1.2.48). Catalysed by threonine aldolase: ltaE.
- (R,R)-Tartaric acid <=> 2-Hydroxy-3-oxosuccinate. (R,R)-Tartaric acid + NAD+ <=> 2-Hydroxy-3-oxosuccinate + NADH + H+ (R06180, EC 1.1.1.93). Catalysed by tartrate dehydrogenase/decarboxylase / D-malate dehydrogenase: BZ15_1037.
- 1-(1-Alkenyl)-sn-glycero-3-phosphoethanolamine <=> O-1-Alk-1-enyl-2-acyl-sn-glycero-3-phosphoethanolamine. O-1-Alk-1-enyl-2-acyl-sn-glycero-3-phosphoethanolamine + H2O <=> 1-(1-Alkenyl)-sn-glycero-3-phosphoethanolamine + Carboxylate (R07379, EC 3.1.1.4). Catalysed by phospholipase A1/A2: pldA.
- (R)-Lipoate <=> Lipoyl-AMP. ATP + (R)-Lipoate <=> Diphosphate + Lipoyl-AMP (R07770, EC 6.3.1.20). Catalysed by lipoate---protein ligase: lplA.
- 4-Fluoromuconolactone <=> 2-Maleylacetate. 4-Fluoromuconolactone + H2O <=> 2-Maleylacetate + Hydrofluoric acid (R08121, EC 3.1.1.45). Catalysed by carboxymethylenebutenolidase: BZ15_3929.
- N-Acetyl-D-galactosamine <=> N-Acetyl-D-galactosamine 6-phosphate. N-Acetyl-D-galactosamine + Protein N(pi)-phospho-L-histidine <=> N-Acetyl-D-galactosamine 6-phosphate + Protein histidine (R08366, EC 2.7.1.-). Catalysed by N-acetylgalactosamine PTS system EIIA component: BZ15_2739; N-acetylgalactosamine PTS system EIIB component: BZ15_2742; N-acetylgalactosamine PTS system EIIC component: BZ15_2741; N-acetylgalactosamine PTS system EIID component: BZ15_2740.
- N-Acetyl-D-galactosamine 6-phosphate <=> D-Galactosamine 6-phosphate. N-Acetyl-D-galactosamine 6-phosphate + H2O <=> D-Galactosamine 6-phosphate + Acetate (R05168, EC 3.5.1.-). Catalysed by N-acetylgalactosamine-6-phosphate deacetylase: nagA (BZ15_2738).
- D-Galactosamine <=> D-Galactosamine 6-phosphate. D-Galactosamine + Protein N(pi)-phospho-L-histidine <=> D-Galactosamine 6-phosphate + Protein histidine (R08367, EC 2.7.1.-). Catalysed by N-acetylgalactosamine PTS system EIIA component: BZ15_2739.
- FADH2 <=> FAD. FADH2 + NAD+ <=> FAD + NADH + H+ (R09748, EC 1.5.1.36). Catalysed by flavin reductase (NADH): hpaC.
- Reduced riboflavin <=> Riboflavin. Reduced riboflavin + NAD+ <=> Riboflavin + NADH + H+ (R09750, EC 1.5.1.36, 1.5.1.41). Catalysed by flavin reductase (NADH): hpaC; NAD(P)H-flavin reductase: fre.
- 1D-chiro-Inositol <=> 1-Keto-D-chiro-inositol. 1D-chiro-Inositol + NAD+ <=> 1-Keto-D-chiro-inositol + NADH + H+ (R09951, EC 1.1.1.369). Catalysed by myo-inositol 2-dehydrogenase / D-chiro-inositol 1-dehydrogenase: BZ15_958, BZ15_959.
- Linamarin <=> Acetone cyanohydrin. Linamarin + H2O <=> Acetone cyanohydrin + beta-D-Glucose (R10040, EC 3.2.1.21). Catalysed by beta-glucosidase: BZ15_2960, bglB.
- Biotin sulfoxide <=> Biotin. Biotin sulfoxide + NADPH + H+ <=> Biotin + NADP+ + H2O (R10127, EC 1.-.-.-). Catalysed by biotin/methionine sulfoxide reductase: BZ15_2780.
- 2-Dehydro-3-deoxy-L-fuconate <=> 2,4-Diketo-3-deoxy-L-fuconate. 2-Dehydro-3-deoxy-L-fuconate + NAD+ <=> 2,4-Diketo-3-deoxy-L-fuconate + NADH + H+ (R10690, EC 1.1.1.434). Catalysed by 2-dehydro-3-deoxy-L-fuconate 4-dehydrogenase: BZ15_1987.
- (S)-2-Aminobutanoate <=> 2-Oxobutanoate. (S)-2-Aminobutanoate + 2-Oxoglutarate <=> 2-Oxobutanoate + L-Glutamate (R10991, EC 2.6.1.42). Catalysed by branched-chain amino acid aminotransferase: ilvE.
- (S)-2-Aminobutanoate <=> gamma-L-Glutamyl-L-2-aminobutyrate. ATP + L-Glutamate + (S)-2-Aminobutanoate <=> ADP + Orthophosphate + gamma-L-Glutamyl-L-2-aminobutyrate (R10993, EC 6.3.2.2). Catalysed by glutamate---cysteine ligase: gshA.
- gamma-L-Glutamyl-L-2-aminobutyrate <=> Ophthalmate. ATP + gamma-L-Glutamyl-L-2-aminobutyrate + Glycine <=> ADP + Orthophosphate + Ophthalmate (R10994, EC 6.3.2.3). Catalysed by glutathione synthase: gshB.
- (R)-Lipoate <=> Enzyme N6-(lipoyl)lysine. ATP + (R)-Lipoate + [Lipoyl-carrier protein]-L-lysine <=> Protein N6-(lipoyl)lysine + AMP + Diphosphate (R11143, EC 6.3.1.20). Catalysed by lipoate---protein ligase: lplA.
- Acyl-[acyl-carrier protein] <=> Acyl phosphate. Acyl-[acyl-carrier protein] + Orthophosphate <=> Acyl phosphate + Acyl-carrier protein (R12240, EC 2.3.1.274). Catalysed by phosphate acyltransferase: plsX (BZ15_1937).
- (R)-Lipoate <=> Lipoylprotein. ATP + (R)-Lipoate + Glycine cleavage system H <=> Lipoylprotein + AMP + Diphosphate (R12433, EC 6.3.1.20). Catalysed by lipoate---protein ligase: lplA.
- Dihydrolipoate <=> Dihydrolipoyl-AMP. ATP + Dihydrolipoate <=> Dihydrolipoyl-AMP + Diphosphate (R12434). Catalysed by lipoate---protein ligase: lplA.
- Daidzin <=> Daidzein. Daidzin + H2O <=> Daidzein + beta-D-Glucose (R13051, EC 3.2.1.21). Catalysed by beta-glucosidase: BZ15_2960, bglB.
- Acyl-[acyl-carrier protein] + Malonyl-[acyl-carrier protein] <=> 3-Oxoacyl-[acyl-carrier protein] + CO2 + Acyl-carrier protein (R02768, EC 2.3.1.179, 2.3.1.41). Catalysed by 3-oxoacyl-[acyl-carrier-protein] synthase I: BZ15_2097, fabB; 3-oxoacyl-[acyl-carrier-protein] synthase II: fabF, BZ15_2128.

[Other genes on the map]
- BZ15_2444: cyd operon protein YbgT [K00424; EC 7.1.1.7]
- atpB (BZ15_3575): ATP synthase F0, A subunit [K02108]
- atpF (BZ15_3577): ATP synthase F0, B subunit [K02109]
- atpE (BZ15_3576): ATP synthase F0, C subunit [K02110]
- atpA (BZ15_3579): ATP synthase F1, alpha subunit [K02111; EC 7.1.2.2, 7.2.2.1]
- atpD (BZ15_3581): ATP synthase F1, beta subunit [K02112; EC 7.1.2.2, 7.2.2.1]
- atpH (BZ15_3578): ATP synthase F1, delta subunit [K02113]
- atpC (BZ15_3582): ATP synthase F1, epsilon subunit [K02114]
- atpG (BZ15_3580): ATP synthase F1, gamma subunit [K02115]
- cyoC (BZ15_362): cytochrome o ubiquinol oxidase, subunit III [K02299]
- cyoD (BZ15_361): cytochrome o ubiquinol oxidase subunit IV [K02300]
- nagB (BZ15_906): glucosamine-6-phosphate deaminase [K02564; EC 3.5.99.6]
- waaC (BZ15_3512): lipopolysaccharide heptosyltransferase I [K02841; EC 2.4.99.23]
- waaF (BZ15_3511): lipopolysaccharide heptosyltransferase II [K02843; EC 2.4.99.24]
- rfaQ (BZ15_3155): putative lipopolysaccharide heptosyltransferase III [K02849; EC 2.4.99.25]
- ftsI (BZ15_3025): peptidoglycan synthase ftsI [K03587; EC 3.4.16.4]
- mtgA (BZ15_4182): monofunctional biosynthetic peptidoglycan transglycosylase [K03814; EC 2.4.99.28]
- ndh (BZ15_1958): NADH dehydrogenase [K03885; EC 1.6.5.9]
- mrcB (BZ15_129): penicillin-binding protein 1B [K05365; EC 2.4.99.28, 3.4.16.4]
- BZ15_3423: penicillin-binding, 1A family protein [K05366; EC 2.4.99.28, 3.4.16.4]
- pbpC (BZ15_740): penicillin-binding protein 1C [K05367; EC 2.4.99.28]
- mrdA (BZ15_933): penicillin-binding protein 2 [K05515; EC 3.4.16.4]
- dacC (BZ15_2234): D-alanyl-D-alanine carboxypeptidase dacC [K07258; EC 3.4.16.4]
- dacA (BZ15_936): D-alanyl-D-alanine carboxypeptidase dacA [K07258; EC 3.4.16.4]
- dacB (BZ15_14): D-alanyl-D-alanine carboxypeptidase/D-alanyl-D-alanine-endopeptidase [K07259; EC 3.4.16.4, 3.4.21.-]
- BZ15_967: transglycosylase family protein [K12551; EC 2.4.99.28]
- BZ15_44: hypothetical protein [K24843]
- BZ15_1455: fumarylacetoacetate (FAA) hydrolase family protein [K29029; EC 5.3.2.2]

[Modules complete in this genome]
- Valine/isoleucine biosynthesis, pyruvate => valine / 2-oxobutanoate => isoleucine (M00019)
- Serine biosynthesis, glycerate-3P => serine (M00020)
- Cysteine biosynthesis, serine => cysteine (M00021)
- Shikimate pathway, phosphoenolpyruvate + erythrose-4P => chorismate (M00022)
- Tryptophan biosynthesis, chorismate => tryptophan (M00023)
- Phenylalanine biosynthesis, chorismate => phenylpyruvate => phenylalanine (M00024)
- Tyrosine biosynthesis, chorismate => HPP => tyrosine (M00025)
- Riboflavin biosynthesis, plants and bacteria, GTP => riboflavin/FMN/FAD (M00125)
- Tetrahydrofolate biosynthesis, GTP => THF (M00126)
- Fumarate reductase, prokaryotes (M00150)
- Histidine biosynthesis, PRPP => histidine (M00026)
- Ornithine biosynthesis, glutamate => ornithine (M00028)
- Thiamine biosynthesis, prokaryotes, AIR (+ DXP/tyrosine) => TMP/TPP (M00127)
- De novo purine biosynthesis, PRPP + glutamine => IMP (M00048)
- Adenine ribonucleotide biosynthesis, IMP => ADP,ATP (M00049)
- Guanine ribonucleotide biosynthesis, IMP => GDP,GTP (M00050)
- De novo pyrimidine biosynthesis, glutamine (+ PRPP) => UMP (M00051)
- Pyrimidine ribonucleotide biosynthesis, UMP => UDP/UTP,CDP/CTP (M00052)
- Deoxyribonucleotide biosynthesis, ADP/GDP/CDP/UDP => dATP/dGTP/dCTP/dUTP (M00053)
- beta-Oxidation, acyl-CoA synthesis (M00086)
- Glucuronate degradation, glucuronate => pyruvate + glyceraldehyde-3P (M00061)
- CMP-KDO biosynthesis, ribulose-5P => CMP-KDO (M00063)
- ADP-LDmanHep biosynthesis, sedoheptulose-7P => ADP-LDmanHep (M00064)
- Cytochrome bd ubiquinol oxidase (M00153)
- Histidine degradation, histidine => N-formiminoglutamate => glutamate (M00045)
- NADH:quinone oxidoreductase, prokaryotes (M00144)
- Succinate dehydrogenase, prokaryotes (M00149)
- Citrate cycle, first carbon oxidation, oxaloacetate => 2-oxoglutarate (M00010)
- Citrate cycle, second carbon oxidation, 2-oxoglutarate => oxaloacetate (M00011)
- Glyoxylate cycle (M00012)
- Glycolysis, core module involving three-carbon compounds (M00002)
- Gluconeogenesis, oxaloacetate => fructose-6P (M00003)
- Pentose phosphate pathway (Pentose phosphate cycle) (M00004)
- PRPP biosynthesis, ribose-5P => PRPP (M00005)
- Pentose phosphate pathway, oxidative phase, glucose-6P => ribulose-5P (M00006)
- Glycolysis (Embden-Meyerhof pathway), glucose => pyruvate (M00001)
- NAD biosynthesis, aspartate => quinolinate => NAD (M00115)
- Menaquinone biosynthesis, chorismate (+ polyprenyl-PP) => menaquinol (M00116)
- Ubiquinone biosynthesis, prokaryotes, chorismate (+ polyprenyl-PP) => ubiquinol (M00117)
- Glutathione biosynthesis, glutamate => glutathione (M00118)
- Pantothenate biosynthesis, valine/L-aspartate => pantothenate (M00119)
- Pentose phosphate pathway, non-oxidative phase, fructose-6P => ribose-5P (M00007)
- Entner-Doudoroff pathway, glucose-6P => glyceraldehyde-3P + pyruvate (M00008)
- Citrate cycle (TCA cycle, Krebs cycle) (M00009)
- Proline biosynthesis, glutamate => proline (M00015)
- Lysine biosynthesis, succinyl-DAP pathway, aspartate => lysine (M00016)
- Methionine biosynthesis, aspartate => homoserine => methionine (M00017)
- Threonine biosynthesis, aspartate => homoserine => threonine (M00018)
- Coenzyme A biosynthesis, pantothenate => CoA (M00120)
- Heme biosynthesis, plants and bacteria, glutamate => heme (M00121)
- Biotin biosynthesis, pimeloyl-ACP/CoA => biotin (M00123)
- Pyridoxal phosphate biosynthesis, erythrose-4P => pyridoxal-P (M00124)
- Assimilatory sulfate reduction, sulfate => H2S (M00176)
- Homoprotocatechuate degradation, homoprotocatechuate => 2-oxohept-3-enedioate (M00533)
- UDP-Glc biosynthesis, Glc => UDP-Glc (M00549)
- Betaine biosynthesis, choline => betaine (M00555)
- Glycine cleavage system (M00621)
- Galactose degradation, Leloir pathway, galactose => alpha-D-glucose-1P (M00632)
- Und-P-alpha-L-Ara4N biosynthesis, UDP-Glc => UDP-L-Ara4FN => Und-P-alpha-L-Ara4N (M00761)
- Cytochrome o ubiquinol oxidase (M00417)
- UDP-Gal biosynthesis, Gal => UDP-Gal (M00554)
- Dissimilatory nitrate reduction, nitrate => ammonia (M00530)
- Isoleucine biosynthesis, threonine => 2-oxobutanoate => isoleucine (M00570)
- Galacturonate degradation, bacteria, galacturonate => pyruvate + glyceraldehyde-3P (M00631)
- F-type ATPase, prokaryotes and chloroplasts (M00157)
- Phosphate acetyltransferase-acetate kinase pathway, acetyl-CoA => acetate (M00579)
- Leucine biosynthesis, 2-oxoisovalerate => 2-oxoisocaproate (M00432)
- Fatty acid biosynthesis, initiation (M00082)
- Fatty acid biosynthesis, elongation (M00083)
- CAM (Crassulacean acid metabolism), dark (M00168)
- Pyruvate oxidation, pyruvate => acetyl-CoA (M00307)
- beta-Oxidation (M00087)
- Phosphatidylethanolamine (PE) biosynthesis, PA => PS => PE (M00093)
- Arginine biosynthesis, ornithine => arginine (M00844)
- Siroheme biosynthesis, glutamyl-tRNA => siroheme (M00846)
- Glycogen degradation, glycogen => glucose-6P (M00855)
- Glycogen biosynthesis, glucose-1P => glycogen/starch (M00854)
- Arginine succinyltransferase pathway, arginine => glutamate (M00879)
- Lipoic acid biosynthesis, plants and bacteria, octanoyl-ACP => dihydrolipoyl-E2/H (M00881)
- Molybdenum cofactor biosynthesis, GTP => molybdenum cofactor (M00880)
- Pyrimidine deoxyribonucleotide biosynthesis, UDP => dTTP (M00938)
- Proline degradation, proline => glutamate (M00970)
- UDP-GlcNAc biosynthesis, prokaryotes, Fru-6P => UDP-GlcNAc (M00909)
- Aerobactin biosynthesis, lysine => aerobactin (M00918)
- Ubiquinone biosynthesis, O2-independent, prokaryotes, chorismate (+ polyprenyl-PP) => ubiquinol (M00989)
- UDP-MurNAc biosynthesis, Fru-6P => UDP-MurNAc (M00995)
- Deferoxamine biosynthesis, lysine => deferoxamine E/B (M01053)
- PreQ1 biosynthesis, GTP => 7-Aminomethyl-7-deazaguanine (M00988)
- UDP-ManNAcA biosynthesis, UDP-GlcNAc => UDP-ManNAcA (M01014)
- dTDP-D-Fuc4NAc biosynthesis, Glc-1P => dTDP-D-Fuc4NAc (M01025)
- GDP-Man biosynthesis, Fru-6P => GDP-Man (M01000)

[Related pathways]
- Glycolysis / Gluconeogenesis; Citrate cycle (TCA cycle); Pentose phosphate pathway; Pentose and glucuronate interconversions; Fructose and mannose metabolism; Galactose metabolism; Ascorbate and aldarate metabolism; Fatty acid biosynthesis; Fatty acid degradation; Ubiquinone and other terpenoid-quinone biosynthesis; Oxidative phosphorylation; Arginine biosynthesis; Purine metabolism; Pyrimidine metabolism; Alanine, aspartate and glutamate metabolism; Glycine, serine and threonine metabolism; Monobactam biosynthesis; Cysteine and methionine metabolism; Valine, leucine and isoleucine degradation; Valine, leucine and isoleucine biosynthesis; Lysine biosynthesis; Lysine degradation; Arginine and proline metabolism; Carbapenem biosynthesis; Histidine metabolism; Tyrosine metabolism; Phenylalanine metabolism; Chlorocyclohexane and chlorobenzene degradation; Benzoate degradation; Fluorobenzoate degradation; Tryptophan metabolism; Phenylalanine, tyrosine and tryptophan biosynthesis; Novobiocin biosynthesis; beta-Alanine metabolism; Taurine and hypotaurine metabolism; Phosphonate and phosphinate metabolism; Selenocompound metabolism; Cyanoamino acid metabolism; D-Amino acid metabolism; Glutathione metabolism; Starch and sucrose metabolism; Other glycan degradation; Amino sugar and nucleotide sugar metabolism; Streptomycin biosynthesis; Polyketide sugar unit biosynthesis; Acarbose and validamycin biosynthesis; Lipopolysaccharide biosynthesis; O-Antigen nucleotide sugar biosynthesis; O-Antigen repeat unit biosynthesis; Exopolysaccharide biosynthesis; Peptidoglycan biosynthesis; Teichoic acid biosynthesis; Glycerolipid metabolism; Inositol phosphate metabolism; Glycerophospholipid metabolism; Ether lipid metabolism; alpha-Linolenic acid metabolism; Sphingolipid metabolism; Pyruvate metabolism; Toluene degradation; Chloroalkane and chloroalkene degradation; Naphthalene degradation; Aminobenzoate degradation; Glyoxylate and dicarboxylate metabolism; Nitrotoluene degradation; Propanoate metabolism; Butanoate metabolism; C5-Branched dibasic acid metabolism; One carbon pool by folate; Methane metabolism; Carbon fixation by Calvin cycle; Other carbon fixation pathways; Thiamine metabolism; Riboflavin metabolism; Vitamin B6 metabolism; Nicotinate and nicotinamide metabolism; Pantothenate and CoA biosynthesis; Biotin metabolism; Lipoic acid metabolism; Folate biosynthesis; Porphyrin metabolism; Terpenoid backbone biosynthesis; Pinene, camphor and geraniol degradation; Nitrogen metabolism; Sulfur metabolism; Caprolactam degradation; Degradation of flavonoids; Biosynthesis of various other secondary metabolites; Biosynthesis of various plant secondary metabolites; Biosynthesis of unsaturated fatty acids; Biosynthesis of siderophore group nonribosomal peptides
